One subsystem of Methanobrevibacter ruminantium M1 (igem-waterloo/uwaterloo-igem-2024), a genome-scale metabolic model of Methanobrevibacter ruminantium M1: 10 reactions and 13 genes.

1. adenylsuccinate lyase, EC 4.3.2.2
   N6-(1,2-Dicarboxyethyl)-AMP <=> AMP + Fumarate  (cytoplasm)
   Genes: g.224117.CDS.573 or g.224117.CDS.573

2. adenylosuccinate lyase, EC 4.3.2.2
   (S)-2-[5-Amino-1-(5-phospho-D-ribosyl)imidazole-4-carboxamido]succinate <=> 5-Amino-1-(5-Phospho-D-ribosyl)imidazole-4-carboxamide + Fumarate  (cytoplasm)
   Genes: g.224117.CDS.573 or g.224117.CDS.573

3. Glutamine Phosphoribosyldiphosphate Amidotransferase, EC 2.4.2.14
   L-glutamine + H2O + 5-Phospho-alpha-D-ribose 1-diphosphate => L-glutamate(1-) + Diphosphate + 5-Phospho-beta-D-ribosylamine  (cytoplasm)
   Genes: g.224117.CDS.1639 or g.224117.CDS.846

4. phosphoribosylglycinamide synthetase
   ATP + Glycine + 5-Phospho-beta-D-ribosylamine => ADP + N1-(5-Phospho-D-ribosyl)glycinamide + H+ + phosphate  (cytoplasm)
   Genes: g.224117.CDS.2031

5. Insosine Kinase, EC 2.7.1.73
   ATP + Inosine => ADP + H+ + IMP  (cytoplasm)
   Genes: g.224117.CDS.516

6. IMP Cyclohydrolase, EC 2.1.2.3, 3.5.4.10
   H2O + IMP <=> 5-Formamido-1-(5-phospho-D-ribosyl)imidazole-4-carboxamide  (cytoplasm)
   Genes: g.224117.CDS.657 or g.224117.CDS.1755

7. Phosphoribosylformylglycinamidine Synthase, EC 6.3.5.3
   ATP + N2-Formyl-N1-(5-phospho-D-ribosyl)glycinamide + L-glutamine + H2O => ADP + 2-(Formamido)-N1-(5-phospho-D-ribosyl)acetamidine + L-glutamate(1-) + H+ + phosphate  (cytoplasm)
   Genes: g.224117.CDS.879 and g.224117.CDS.1325 and g.224117.CDS.1684

8. phosphoribosylaminoimidazole synthase, EC 6.3.3.1
   ATP + 2-(Formamido)-N1-(5-phospho-D-ribosyl)acetamidine => ADP + 5-amino-1-(5-phospho-D-ribosyl)imidazole + 2 H+ + phosphate  (cytoplasm)
   Genes: g.224117.CDS.1133 or g.224117.CDS.1133

9. Phosphoribosylaminoimidazole carboxylase
   5-amino-1-(5-phospho-D-ribosyl)imidazole + ATP + Bicarbonate => 5-amino-1-(5-phospho-D-ribosyl)imidazole-4-carboxylate + ADP + H+ + phosphate  (cytoplasm)
   Genes: unknown gene and g.224117.CDS.2060

10. phosphoribosylaminoimidazolesuccinocarboxamide synthase, EC 6.3.2.6
   5-amino-1-(5-phospho-D-ribosyl)imidazole-4-carboxylate + L-aspartate(1-) + ATP => (S)-2-[5-Amino-1-(5-phospho-D-ribosyl)imidazole-4-carboxamido]succinate + ADP + H+ + phosphate  (cytoplasm)
   Genes: g.224117.CDS.1866 or g.224117.CDS.1133

Genes: g.224117.CDS.573, g.224117.CDS.2060, g.224117.CDS.1639, g.224117.CDS.846, g.224117.CDS.657, g.224117.CDS.1755, g.224117.CDS.516, g.224117.CDS.2031, g.224117.CDS.1133, g.224117.CDS.1866, g.224117.CDS.879, g.224117.CDS.1325, g.224117.CDS.1684

Subsystem: Purine synthesis